Reactions with no subsystem in Streptococcus agalactiae FSL S3 062
Subsystem of AGORA2 Streptococcus agalactiae FSL S3 062, a genome-scale metabolic model of Streptococcus agalactiae FSL S3 062, version 2.01. It holds 14 reactions and 21 genes.

1. ATP synthase (four protons for one ATP) (ATPS4), EC 3.6.3.14
   ADP [cytosol] + 4 H+ [extracellular space] + phosphate [cytosol] -> ATP [cytosol] + H2O [cytosol] + 3 H+ [cytosol]
   Genes: SAG0011_RS0105670 and (SAG0011_RS0105690 or QOR44_RS04140 [WP_000068053.1]) and unknown gene and SAG0011_RS0105675 and unknown gene and SAG0011_RS0105685 and unknown genes and SAG0011_RS0105680

2. cytochrome oxidase bd (ubiquinol-8: 2 protons) (CYTBD), EC 1.10.3.14
   2 H+ [cytosol] + 0.5 O2 [cytosol] + Ubiquinol-8 [cytosol] -> H2O [cytosol] + 2 H+ [extracellular space] + Ubiquinone-8 [cytosol]
   Genes: ((SAG0011_RS0111095 or WP_017767229.1) and SAG0011_RS0111100) or (unknown gene and (SAG0011_RS0111105 or SAG0011_RS0104695) and unknown genes and (SAG0011_RS0111110 or SAG0011_RS0104700))

3. flavin reductase (NAD) (FLVRx), EC 1.5.1.36, 1.5.1.41
   H+ + NADH + Riboflavin -> NAD+ + Reduced riboflavin  (cytosol)
   Genes: SAG0011_RS0101880

4. ferredoxin oxidoreductase (FRDOr), EC 1.18.1.2
   Reduced ferredoxin + NADP+ <-> Oxidized ferredoxin + H+ + NADPH  (cytosol)
   Genes: WP_001044162.1

5. hydrogenase (ubiquinone-8: 2 protons) (HYD1), EC 1.12.99.6
   Hydrogen [cytosol] + 2 H+ [cytosol] + Ubiquinone-8 [cytosol] -> 2 H+ [extracellular space] + Ubiquinol-8 [cytosol]
   Genes: unknown genes and (WP_017767229.1 or SAG0011_RS0111095) and unknown genes

6. NADH dehydrogenase (ubiquinone-8 ) (NADH5), EC 1.6.5.3
   H+ + NADH + Ubiquinone-8 -> NAD+ + Ubiquinol-8  (cytosol)
   Genes: SAG0011_RS0111370 or QOR44_RS02615 [WP_000367664.1] or WP_017644134.1 or SAG0011_RS0111090

7. NADH dehydrogenase (ubiquinone-8 & 3.5 protons) (NADH6), EC 1.6.5.3
   4.5 H+ [cytosol] + NADH [cytosol] + Ubiquinone-8 [cytosol] -> 3.5 H+ [extracellular space] + NAD+ [cytosol] + Ubiquinol-8 [cytosol]
   Genes: nox [WP_000036813.1]

8. NADH dehydrogenase (demethylmenaquinone-8 & 2.8 protons) (NADH8), EC 1.6.5.3
   2-Demethylmenaquinone 8 [cytosol] + 3.8 H+ [cytosol] + NADH [cytosol] -> 2-Demethylmenaquinol 8 [cytosol] + 2.8 H+ [extracellular space] + NAD+ [cytosol]
   Genes: nox [WP_000036813.1]

9. NADH dehydrogenase (demethylmenaquinone-8 & 0 protons) (NADH9), EC 1.6.5.3
   2-Demethylmenaquinone 8 + H+ + NADH -> 2-Demethylmenaquinol 8 + NAD+  (cytosol)
   Genes: SAG0011_RS0111090 or WP_017644134.1 or QOR44_RS02615 [WP_000367664.1] or SAG0011_RS0111370

10. sn-glycerol 3-phosphate:quinone oxidoreductase (SNG3PQOR)
   Glycerol 3-phosphate + Chinone <-> Dihydroxyacetone phosphate + Hydroquinone  (cytosol)
   Genes: WP_000166109.1

11. cytochrome oxidase bd (menaquinol-8: 2 protons) (CYTBD2), EC 1.10.3.12
   2 H+ [cytosol] + Menaquinol 8 [cytosol] + 0.5 O2 [cytosol] -> H2O [cytosol] + 2 H+ [extracellular space] + Menaquinone 8 [cytosol]
   Genes: (SAG0011_RS0111095 or WP_017767229.1) or SAG0011_RS0111100

12. NADH dehydrogenase (menaquinone-8 & 0 protons) (NADH10), EC 1.6.5.3
   H+ + Menaquinone 8 + NADH -> Menaquinol 8 + NAD+  (cytosol)
   Genes: SAG0011_RS0111090 or WP_017644134.1 or SAG0011_RS0111370 or QOR44_RS02615 [WP_000367664.1]

13. NADH dehydrogenase (menaquinone-8 & 2 protons) (NADH7), EC 1.6.5.3
   3 H+ [cytosol] + Menaquinone 8 [cytosol] + NADH [cytosol] -> 2 H+ [extracellular space] + Menaquinol 8 [cytosol] + NAD+ [cytosol]
   Genes: nox [WP_000036813.1]

14. bio1
   0.0079397 10-Formyltetrahydrofolate + 0.0079397 2-Demethylmenaquinone 8 + 0.0079397 5-Methyltetrahydrofolate + 0.0079397 acyl carrier protein + 0.0018061 Peptidoglycan polymer (n subunits) + 0.0079397 Adenosylcobalamin + 0.0018061 Anteisoheptadecanoyllipoteichoic acid (n=24), linked, unsubstituted + 0.0018061 Anteisoheptadecanoyllipoteichoic acid (n=24), linked, N-acetyl-D-glucosamine + 0.0018061 Anteisoheptadecanoyllipoteichoic acid (n=24), linked, D-alanine substituted + 0.0018061 Anteisoheptadecanoyllipoteichoic acid (n=24), linked, glucose substituted + 0.26756 L-alanine + 0.0079397 S-Adenosyl-L-methionine + 0.1934 L-arginine + 0.14833 L-asparagine + 0.14833 L-aspartate + 41.2914 ATP + 0.0079397 calcium(2+) + 0.0079397 Chloride + 0.0085871 cardiolipin (tetraoctadecanoyl, n-C18:0) + 0.0085871 cardiolipin (14-methyl-hexadecanoyl, anteiso-C17) + 0.0085871 cardiolipin (15-methyl-hexadecanoyl, iso-C17) + 0.0079397 CoA + 0.0079397 Co2+ + 0.026124 CTP + 0.0079397 Cu2+ + 0.056954 L-cysteine + 0.017336 dATP + 0.0095415 dCTP + 0.0095415 dGTP + DNA replication + 0.017336 dTTP + 0.0079397 FAD + 0.0079397 Fe2+ + 0.0079397 Fe3+ + 0.261 L-glutamine + 0.261 L-glutamate + 0.40933 Glycine + 0.0018061 glycerol teichoic acid (n=45), linked, unsubstituted + 0.0018061 glycerol teichoic acid (n=45), linked, D-ala substituted + 0.0018061 glycerol teichoic acid (n=45), linked, glucose substituted + 0.0079397 Reduced glutathione + 0.042403 GTP + 41.257 H+ + 0.081948 L-histidine + 0.0018061 Isoheptadecanoyllipoteichoic acid (n=24), linked, unsubstituted + 0.0018061 Isoheptadecanoyllipoteichoic acid (n=24), linked, N-acetyl-D-glucosamine + 0.0018061 Isoheptadecanoyllipoteichoic acid (n=24), linked, D-alanine substituted + 0.0018061 Isoheptadecanoyllipoteichoic acid (n=24), linked, glucose substituted + 0.27043 L-isoleucine + 0.0079397 potassium + 0.34746 L-leucine + 0.3237 L-lysine + 0.1135 L-methionine + 0.0079397 magnesium + 0.0079397 Mn2+ + 0.0079397 Menaquinone 8 + 0.0079397 NAD+ + 0.0079397 NADP+ + 0.0085871 phosphatidylethanolamine (dioctadecanoyl, n-C18:0) + 0.0085871 Phosphatidylethanolamine (14-methyl-hexadecanoyl, anteiso-C17) + 0.0085871 Phosphatidylethanolamine (15-methyl-hexadecanoyl, iso-C17) + 0.0085871 Phosphatidylglycerol (dioctadecanoyl, n-C18:0) + 0.0085871 Phosphatidylglycerol (14-methyl-hexadecanoyl, anteiso-C17) + 0.0085871 Phosphatidylglycerol (15-methyl-hexadecanoyl, iso-C17) + 0.17619 L-phenylalanine + 0.0079397 Protoheme + 0.16103 L-proline + Protein biosynthesis + 0.0079397 Putrescine + 0.0079397 Pyridoxal 5-phosphate + 0.0079397 Ubiquinone-8 + 0.0079397 Riboflavin + RNA transcription + 0.21675 L-serine + 0.0079397 Siroheme + 0.0079397 sulfate + 0.0079397 Spermidine + 0.0018061 Stearoyllipoteichoic acid (n=24), linked, unsubstituted + 0.0018061 Stearoyllipoteichoic acid (n=24), linked, N-acetyl-D-glucosamine + 0.0018061 Stearoyllipoteichoic acid (n=24), linked, D-alanine substituted + 0.0018061 Stearoyllipoteichoic acid (n=24), linked, glucose substituted + 0.0018061 minor teichoic acid (acetylgalactosamine glucose phosphate, n=30) + 0.0079397 5,6,7,8-Tetrahydrofolate + 0.0079397 Thiamine diphosphate + 0.18684 L-threonine + 0.054496 L-tryptophan + 0.11104 L-tyrosine + 0.0018061 Undecaprenyl diphosphate + 0.028225 UTP + 0.30772 L-valine + 0.0079397 Zinc -> 0.0072242 Peptidoglycan polymer (n-1 subunits) + 41.257 ADP + 0.0079397 apoprotein + Produced biomass + 0.0079397 Cobinamide + 0.0079397 5,6-Dimethylbenzimidazole + 45.354 H2O + 41.2491 phosphate + 0.1849 Diphosphate  (cytosol)

Genes: SAG0011_RS0105670, SAG0011_RS0105690, QOR44_RS04140, SAG0011_RS0105675, SAG0011_RS0105685, SAG0011_RS0105680, SAG0011_RS0111095, WP_017767229.1, SAG0011_RS0111100, SAG0011_RS0111105, SAG0011_RS0104695, SAG0011_RS0111110, SAG0011_RS0104700, SAG0011_RS0101880, WP_001044162.1, SAG0011_RS0111090, WP_017644134.1, SAG0011_RS0111370, QOR44_RS02615, nox, WP_000166109.1